Pathway: Glycerophospholipid metabolism - Shewanella baltica OS185
KEGG pathway sbm00564
Organism: Shewanella baltica OS185 (Prokaryotes > Bacteria > other Gammaproteobacteria > Shewanella)
Genes are placed on KEGG's reference pathway by orthology. The organism may not use every step.
Class: Metabolism > Lipid metabolism

Phosphatidylethanolamine (PE) biosynthesis, PA => PS => PE (module M00093, complete in this genome)
1) Phosphatidate => CDP-diacylglycerol. CTP + Phosphatidate <=> Diphosphate + CDP-diacylglycerol (R01799, EC 2.7.7.41). Catalysed by phosphatidate cytidylyltransferase: Shew185_1450.
2) CDP-diacylglycerol => Phosphatidylserine. CDP-diacylglycerol + L-Serine <=> CMP + Phosphatidylserine (R01800, EC 2.7.8.8). Catalysed by CDP-diacylglycerol---serine O-phosphatidyltransferase: Shew185_2268; CDP-diacylglycerol---serine O-phosphatidyltransferase: Shew185_1090.
3) Phosphatidylserine => Phosphatidylethanolamine. Phosphatidylserine <=> Phosphatidylethanolamine + CO2 (R02055, EC 4.1.1.65). Catalysed by phosphatidylserine decarboxylase: Shew185_3776.

Further reactions
  1,2-Diacyl-sn-glycerol => Phosphatidate. ATP + 1,2-Diacyl-sn-glycerol <=> ADP + Phosphatidate (R02240, EC 2.7.1.107). Catalysed by diacylglycerol kinase (ATP): Shew185_1837.
  Phosphatidylcholine => 1-Acyl-sn-glycero-3-phosphocholine. Phosphatidylcholine + H2O <=> 1-Acyl-sn-glycero-3-phosphocholine + Fatty acid (R01315, EC 3.1.1.4). Catalysed by phospholipase A1/A2: Shew185_0926.
  Phosphatidylcholine => 2-Acyl-sn-glycero-3-phosphocholine. Phosphatidylcholine + H2O <=> 2-Acyl-sn-glycero-3-phosphocholine + Fatty acid (R01316, EC 3.1.1.32). Catalysed by phospholipase A1/A2: Shew185_0926.
  sn-Glycero-3-phosphocholine => sn-Glycerol 3-phosphate + Choline. sn-Glycero-3-phosphocholine + H2O <=> Choline + sn-Glycerol 3-phosphate (R01030, EC 3.1.4.46). Catalysed by glycerophosphoryl diester phosphodiesterase: Shew185_0090, Shew185_3652, Shew185_3779.
  sn-Glycerol 3-phosphate <=> Glycerone phosphate. sn-Glycerol 3-phosphate + NAD+ <=> Glycerone phosphate + NADH + H+ (R00842, EC 1.1.1.94). Catalysed by glycerol-3-phosphate dehydrogenase (NAD(P)+): Shew185_0046.
  1-Acyl-sn-glycerol 3-phosphate => Phosphatidate. Phosphatidate + CoA <=> 1-Acyl-sn-glycerol 3-phosphate + Acyl-CoA (R02241, EC 2.3.1.51). Catalysed by 1-acyl-sn-glycerol-3-phosphate acyltransferase: Shew185_3796.
  sn-Glycerol 3-phosphate <=> Glycerone phosphate. sn-Glycerol 3-phosphate + NADP+ <=> Glycerone phosphate + NADPH + H+ (R00844, EC 1.1.1.94). Catalysed by glycerol-3-phosphate dehydrogenase (NAD(P)+): Shew185_0046.
  sn-Glycerol 3-phosphate <=> Glycerone phosphate. sn-Glycerol 3-phosphate + FAD <=> Glycerone phosphate + FADH2 (R00848, EC 1.1.5.3). Catalysed by glycerol-3-phosphate dehydrogenase: Shew185_3497.
  sn-Glycerol 3-phosphate => 1-Acyl-sn-glycerol 3-phosphate. sn-Glycerol 3-phosphate + Acyl-CoA <=> 1-Acyl-sn-glycerol 3-phosphate + CoA (R00851, EC 2.3.1.15). Catalysed by glycerol-3-phosphate O-acyltransferase: Shew185_4177.
  sn-Glycerol 3-phosphate => 1-Acyl-sn-glycerol 3-phosphate. Acyl phosphate + sn-Glycerol 3-phosphate <=> 1-Acyl-sn-glycerol 3-phosphate + Orthophosphate (R12241, EC 2.3.1.275). Catalysed by acyl phosphate:glycerol-3-phosphate acyltransferase: Shew185_1193.
  Phosphatidylserine => 2-Acyl-sn-glycero-3-phosphoserine. Phosphatidylserine + H2O <=> 2-Acyl-sn-glycero-3-phosphoserine + Fatty acid (R04034, EC 3.1.1.32). Catalysed by phospholipase A1/A2: Shew185_0926.
  Phosphatidylethanolamine => 1-Acyl-sn-glycero-3-phosphoethanolamine. Phosphatidylethanolamine + H2O <=> 1-Acyl-sn-glycero-3-phosphoethanolamine + Fatty acid (R02053, EC 3.1.1.4). Catalysed by phospholipase A1/A2: Shew185_0926.
  sn-Glycero-3-phosphoethanolamine => Ethanolamine + sn-Glycerol 3-phosphate. sn-Glycero-3-phosphoethanolamine + H2O <=> Ethanolamine + sn-Glycerol 3-phosphate (R01470, EC 3.1.4.46). Catalysed by glycerophosphoryl diester phosphodiesterase: Shew185_0090, Shew185_3652, Shew185_3779.
  Phosphatidylethanolamine => 2-Acyl-sn-glycero-3-phosphoethanolamine. Phosphatidylethanolamine + H2O <=> 2-Acyl-sn-glycero-3-phosphoethanolamine + Fatty acid (R02054, EC 3.1.1.32). Catalysed by phospholipase A1/A2: Shew185_0926.
  CDP-diacylglycerol => Phosphatidylglycerophosphate. CDP-diacylglycerol + sn-Glycerol 3-phosphate <=> CMP + Phosphatidylglycerophosphate (R01801, EC 2.7.8.5). Catalysed by CDP-diacylglycerol---glycerol-3-phosphate 3-phosphatidyltransferase: Shew185_2598.
  Phosphatidylglycerophosphate => Phosphatidylglycerol. Phosphatidylglycerophosphate + H2O <=> Phosphatidylglycerol + Orthophosphate (R02029, EC 3.1.3.27). Catalysed by phosphatidylglycerophosphatase B: Shew185_3997.

Other genes on the map
  Shew185_4354: alpha/beta hydrolase fold [K01048; EC 3.1.1.5]
  Shew185_3152: phosphatidylglycerophosphatase

Modules complete in this genome
  Phosphatidylethanolamine (PE) biosynthesis, PA => PS => PE (M00093)
